Biosynthesis of nucleotide sugars - Pantoea sp. SO10
KEGG pathway pans01250
Organism: Pantoea sp. SO10 (Prokaryotes > Bacteria > Enterobacteria > Pantoea)
The steps and any description are KEGG's general ones. This genome's genes are matched to them by orthology.
Class: Pathway map

UDP-MurNAc biosynthesis, Fru-6P => UDP-MurNAc (module M00995, complete in this genome)
1. D-Fructose 6-phosphate => D-Glucosamine 6-phosphate. L-Glutamine + D-Fructose 6-phosphate <=> L-Glutamate + D-Glucosamine 6-phosphate (R00768, EC 2.6.1.16). Catalysed by glutamine---fructose-6-phosphate transaminase (isomerizing): glmS (FCN45_19515).
2. D-Glucosamine 6-phosphate => alpha-D-Glucosamine 1-phosphate. alpha-D-Glucosamine 1-phosphate <=> D-Glucosamine 6-phosphate (R02060, EC 5.4.2.10). Catalysed by phosphoglucosamine mutase: glmM (FCN45_02495).
3. alpha-D-Glucosamine 1-phosphate => N-Acetyl-alpha-D-glucosamine 1-phosphate. Acetyl-CoA + alpha-D-Glucosamine 1-phosphate <=> CoA + N-Acetyl-alpha-D-glucosamine 1-phosphate (R05332, EC 2.3.1.157). Catalysed by bifunctional UDP-N-acetylglucosamine pyrophosphorylase / glucosamine-1-phosphate N-acetyltransferase: glmU (FCN45_19510).
4. N-Acetyl-alpha-D-glucosamine 1-phosphate => UDP-N-acetyl-alpha-D-glucosamine. UTP + N-Acetyl-alpha-D-glucosamine 1-phosphate <=> Diphosphate + UDP-N-acetyl-alpha-D-glucosamine (R00416, EC 2.7.7.23). Catalysed by bifunctional UDP-N-acetylglucosamine pyrophosphorylase / glucosamine-1-phosphate N-acetyltransferase: glmU.
5. UDP-N-acetyl-alpha-D-glucosamine => UDP-N-acetyl-3-(1-carboxyvinyl)-D-glucosamine. Phosphoenolpyruvate + UDP-N-acetyl-alpha-D-glucosamine <=> UDP-N-acetyl-3-(1-carboxyvinyl)-D-glucosamine + Orthophosphate (R00660, EC 2.5.1.7). Catalysed by UDP-N-acetylglucosamine 1-carboxyvinyltransferase: murA (FCN45_02355).
6. UDP-N-acetyl-3-(1-carboxyvinyl)-D-glucosamine => UDP-N-acetylmuramate. UDP-N-acetylmuramate + NAD+ <=> UDP-N-acetyl-3-(1-carboxyvinyl)-D-glucosamine + NADH + H+ (R03191, EC 1.3.1.98). Catalysed by UDP-N-acetylmuramate dehydrogenase: murB (FCN45_01060). Alternatively: UDP-N-acetylmuramate + NADP+ <=> UDP-N-acetyl-3-(1-carboxyvinyl)-D-glucosamine + NADPH + H+ (R03192, EC 1.3.1.98). Catalysed by UDP-N-acetylmuramate dehydrogenase: murB.

ADP-LDmanHep biosynthesis, sedoheptulose-7P => ADP-LDmanHep (module M00064, complete in this genome)
1. Sedoheptulose 7-phosphate <=> D-glycero-beta-D-manno-Heptose 7-phosphate (R05645, EC 5.3.1.28). Catalysed by D-sedoheptulose 7-phosphate isomerase: lpcA (FCN45_04195).
2. D-glycero-beta-D-manno-Heptose 7-phosphate => D-glycero-beta-D-manno-Heptose 1,7-bisphosphate. ATP + D-glycero-beta-D-manno-Heptose 7-phosphate <=> ADP + D-glycero-beta-D-manno-Heptose 1,7-bisphosphate (R05646, EC 2.7.1.167). Catalysed by D-beta-D-heptose 7-phosphate kinase / D-beta-D-heptose 1-phosphate adenosyltransferase: hldE (FCN45_16655).
3. D-glycero-beta-D-manno-Heptose 1,7-bisphosphate => D-glycero-beta-D-manno-Heptose 1-phosphate. D-glycero-beta-D-manno-Heptose 1,7-bisphosphate + H2O <=> D-glycero-beta-D-manno-Heptose 1-phosphate + Orthophosphate (R05647, EC 3.1.3.82). Catalysed by D-glycero-D-manno-heptose 1,7-bisphosphate phosphatase: gmhB (FCN45_03955).
4. D-glycero-beta-D-manno-Heptose 1-phosphate => ADP-D-glycero-beta-D-manno-heptose. ATP + D-glycero-beta-D-manno-Heptose 1-phosphate <=> Diphosphate + ADP-D-glycero-beta-D-manno-heptose (R05644, EC 2.7.7.70). Catalysed by D-beta-D-heptose 7-phosphate kinase / D-beta-D-heptose 1-phosphate adenosyltransferase: hldE.
5. ADP-D-glycero-beta-D-manno-heptose <=> ADP-L-glycero-beta-D-manno-heptose (R05176, EC 5.1.3.20). Catalysed by ADP-L-glycero-D-manno-heptose 6-epimerase: rfaD (FCN45_19025).

CMP-KDO biosynthesis, ribulose-5P => CMP-KDO (module M00063, complete in this genome)
1. D-Ribulose 5-phosphate => D-Arabinose 5-phosphate. D-Arabinose 5-phosphate <=> D-Ribulose 5-phosphate (R01530, EC 5.3.1.13). Catalysed by arabinose-5-phosphate isomerase: kdsD (FCN45_02315).
2. D-Arabinose 5-phosphate => 3-Deoxy-D-manno-octulosonate 8-phosphate. 3-Deoxy-D-manno-octulosonate 8-phosphate + Orthophosphate <=> Phosphoenolpyruvate + D-Arabinose 5-phosphate + H2O (R03254, EC 2.5.1.55). Catalysed by 2-dehydro-3-deoxyphosphooctonate aldolase (KDO 8-P synthase): kdsA (FCN45_11285).
3. 3-Deoxy-D-manno-octulosonate 8-phosphate => 3-Deoxy-D-manno-octulosonate. 3-Deoxy-D-manno-octulosonate 8-phosphate + H2O <=> 3-Deoxy-D-manno-octulosonate + Orthophosphate (R03350, EC 3.1.3.45). Catalysed by 3-deoxy-D-manno-octulosonate 8-phosphate phosphatase (KDO 8-P phosphatase): kdsC (FCN45_02310).
4. 3-Deoxy-D-manno-octulosonate => CMP-3-deoxy-D-manno-octulosonate. CTP + 3-Deoxy-D-manno-octulosonate <=> Diphosphate + CMP-3-deoxy-D-manno-octulosonate (R03351, EC 2.7.7.38). Catalysed by 3-deoxy-manno-octulosonate cytidylyltransferase (CMP-KDO synthetase): kdsB (FCN45_06880).

Und-P-alpha-L-Ara4N biosynthesis, UDP-Glc => UDP-L-Ara4FN => Und-P-alpha-L-Ara4N (module M00761, complete in this genome)
1. UDP-glucose => UDP-glucuronate. UDP-glucose + H2O + 2 NAD+ <=> UDP-glucuronate + 2 NADH + 2 H+ (R00286, EC 1.1.1.22). Catalysed by UDPglucose 6-dehydrogenase: FCN45_10575.
2. UDP-glucuronate => UDP-L-Ara4O. UDP-glucuronate + NAD+ <=> UDP-L-Ara4O + CO2 + NADH + H+ (R07658, EC 1.1.1.305). Catalysed by UDP-4-amino-4-deoxy-L-arabinose formyltransferase / UDP-glucuronic acid dehydrogenase (UDP-4-keto-hexauronic acid decarboxylating): arnA (FCN45_22930).
3. UDP-L-Ara4O => UDP-L-Ara4N. UDP-L-Ara4O + L-Glutamate <=> UDP-L-Ara4N + 2-Oxoglutarate (R07659, EC 2.6.1.87). Catalysed by UDP-4-amino-4-deoxy-L-arabinose-oxoglutarate aminotransferase: arnB (FCN45_22940).
4. UDP-L-Ara4N => UDP-L-Ara4FN. 10-Formyltetrahydrofolate + UDP-L-Ara4N <=> Tetrahydrofolate + UDP-L-Ara4FN (R07660, EC 2.1.2.13). Catalysed by UDP-4-amino-4-deoxy-L-arabinose formyltransferase / UDP-glucuronic acid dehydrogenase (UDP-4-keto-hexauronic acid decarboxylating): arnA.
5. UDP-L-Ara4FN => Undecaprenyl phosphate alpha-L-Ara4FN. UDP-L-Ara4FN + di-trans,poly-cis-Undecaprenyl phosphate <=> Undecaprenyl phosphate alpha-L-Ara4FN + UDP (R07661, EC 2.4.2.53). Catalysed by undecaprenyl-phosphate 4-deoxy-4-formamido-L-arabinose transferase: arnC (FCN45_22935).
6. Undecaprenyl phosphate alpha-L-Ara4FN => Undecaprenyl phosphate alpha-L-Ara4N. Undecaprenyl phosphate alpha-L-Ara4FN + H2O <=> Undecaprenyl phosphate alpha-L-Ara4N + Formate (R07662, EC 3.5.1.-). Catalysed by undecaprenyl phosphate-alpha-L-ara4FN deformylase: FCN45_22925.

dTDP-D-Fuc4NAc biosynthesis, Glc-1P => dTDP-D-Fuc4NAc (module M01025, complete in this genome)
1. D-Glucose 1-phosphate => dTDP-glucose. dTTP + D-Glucose 1-phosphate <=> Diphosphate + dTDP-glucose (R02328, EC 2.7.7.24). Catalysed by glucose-1-phosphate thymidylyltransferase: rfbA (FCN45_00750).
2. dTDP-glucose => dTDP-4-oxo-6-deoxy-D-glucose. dTDP-glucose <=> dTDP-4-oxo-6-deoxy-D-glucose + H2O (R06513, EC 4.2.1.46). Catalysed by dTDP-glucose 4,6-dehydratase: rfbB (FCN45_00745).
3. dTDP-4-oxo-6-deoxy-D-glucose => dTDP-4-amino-4,6-dideoxy-D-galactose. dTDP-4-amino-4,6-dideoxy-D-galactose + 2-Oxoglutarate <=> dTDP-4-oxo-6-deoxy-D-glucose + L-Glutamate (R04438, EC 2.6.1.59). Catalysed by dTDP-4-amino-4,6-dideoxygalactose transaminase: rffA (FCN45_00760).
4. dTDP-4-amino-4,6-dideoxy-D-galactose => dTDP-4-acetamido-4,6-dideoxy-alpha-D-galactose. Acetyl-CoA + dTDP-4-amino-4,6-dideoxy-D-galactose <=> CoA + dTDP-4-acetamido-4,6-dideoxy-alpha-D-galactose (R10142, EC 2.3.1.210). Catalysed by dTDP-4-amino-4,6-dideoxy-D-galactose acyltransferase: rffC (FCN45_00755).

UDP-Glc biosynthesis, Glc => UDP-Glc (module M00549, complete in this genome)
1. alpha-D-Glucose => alpha-D-Glucose 6-phosphate. ATP + alpha-D-Glucose <=> ADP + alpha-D-Glucose 6-phosphate (R01786, EC 2.7.1.2). Catalysed by glucokinase: FCN45_13635.
2. alpha-D-Glucose 6-phosphate => D-Glucose 1-phosphate. D-Glucose 1-phosphate <=> alpha-D-Glucose 6-phosphate (R00959, EC 5.4.2.2). Catalysed by phosphoglucomutase: FCN45_05765.
3. D-Glucose 1-phosphate => UDP-glucose. UTP + D-Glucose 1-phosphate <=> Diphosphate + UDP-glucose (R00289, EC 2.7.7.9). Catalysed by UTP--glucose-1-phosphate uridylyltransferase: galU (FCN45_10580), galF (FCN45_12470).

UDP-Gal biosynthesis, Gal => UDP-Gal (module M00554, complete in this genome)
1. alpha-D-Galactose => alpha-D-Galactose 1-phosphate. ATP + alpha-D-Galactose <=> ADP + alpha-D-Galactose 1-phosphate (R01092, EC 2.7.1.6). Catalysed by galactokinase: galK (FCN45_06000).
2. alpha-D-Galactose 1-phosphate => UDP-alpha-D-galactose. UDP-glucose + alpha-D-Galactose 1-phosphate <=> D-Glucose 1-phosphate + UDP-alpha-D-galactose (R00955, EC 2.7.7.12). Catalysed by UDPglucose--hexose-1-phosphate uridylyltransferase: galT (FCN45_06005).

UDP-ManNAcA biosynthesis, UDP-GlcNAc => UDP-ManNAcA (module M01014, complete in this genome)
1. UDP-N-acetyl-alpha-D-glucosamine <=> UDP-N-acetyl-D-mannosamine (R00420, EC 5.1.3.14). Catalysed by UDP-N-acetylglucosamine 2-epimerase (non-hydrolysing): FCN45_00735.
2. UDP-N-acetyl-D-mannosamine => UDP-N-acetyl-D-mannosaminouronate. UDP-N-acetyl-D-mannosamine + 2 NAD+ + H2O <=> UDP-N-acetyl-D-mannosaminouronate + 2 NADH + 2 H+ (R03317, EC 1.1.1.336). Catalysed by UDP-N-acetyl-D-mannosaminuronic acid dehydrogenase: wecC (FCN45_00740).

UDP-Galf biosynthesis, UDP-Glc => UDP-Galf (module M01004, complete in this genome)
1. UDP-glucose <=> UDP-alpha-D-galactose (R00291, EC 5.1.3.2). Catalysed by UDP-glucose 4-epimerase: galE (FCN45_12465), galE (FCN45_12705).
2. UDP-alpha-D-galactose <=> UDP-alpha-D-galactofuranose (R00505, EC 5.4.99.9). Catalysed by UDP-galactopyranose mutase: glf (FCN45_12445).

GDP-DDmanHep biosynthesis, sedoheptulose-7P => GDP-DDmanHep (module M01028, partly present)
1. Sedoheptulose 7-phosphate <=> D-glycero-alpha-D-manno-Heptose 7-phosphate (R09769, EC 5.3.1.28). Catalysed by D-sedoheptulose 7-phosphate isomerase: lpcA.
2. D-glycero-alpha-D-manno-Heptose 7-phosphate => D-glycero-alpha-D-manno-Heptose 1,7-bisphosphate. Reaction R09770. No gene is listed for this step.
3. D-glycero-alpha-D-manno-Heptose 1,7-bisphosphate => D-glycero-alpha-D-manno-Heptose 1-phosphate. D-glycero-alpha-D-manno-Heptose 1,7-bisphosphate + H2O <=> D-glycero-alpha-D-manno-Heptose 1-phosphate + Orthophosphate (R09771, EC 3.1.3.83). Catalysed by D-glycero-D-manno-heptose 1,7-bisphosphate phosphatase: gmhB.
4. D-glycero-alpha-D-manno-Heptose 1-phosphate => GDP-D-glycero-alpha-D-manno-heptose. Reaction R09772. No gene is listed for this step.

Further reactions
- D-Fructose 6-phosphate <=> D-Mannose 6-phosphate. D-Mannose 6-phosphate <=> D-Fructose 6-phosphate (R00772, EC 5.3.1.8). Catalysed by mannose-6-phosphate isomerase: manA (FCN45_09015).
- 1,6-Anhydro-N-acetyl-beta-muramate => N-Acetylmuramic acid 6-phosphate. ATP + 1,6-Anhydro-N-acetyl-beta-muramate + H2O <=> ADP + N-Acetylmuramic acid 6-phosphate (R12755, EC 2.7.1.170). Catalysed by anhydro-N-acetylmuramic acid kinase: anmK (FCN45_08840).
- UDP-glucuronate <=> UDP-D-galacturonate (R01385, EC 5.1.3.6). Catalysed by UDP-glucuronate 4-epimerase: FCN45_10570.
- D-Glucose 1-phosphate => ADP-glucose. ATP + D-Glucose 1-phosphate <=> Diphosphate + ADP-glucose (R00948, EC 2.7.7.27). Catalysed by glucose-1-phosphate adenylyltransferase: glgC (FCN45_01325).
- alpha-D-Glucose 6-phosphate <=> D-Fructose 6-phosphate (R13199, EC 5.3.1.9). Catalysed by glucose-6-phosphate isomerase: FCN45_01285.
- UDP-L-arabinose <=> UDP-L-arabinofuranose (R09009, EC 5.4.99.9). Catalysed by UDP-galactopyranose mutase: glf.
- D-Fructose => D-Fructose 6-phosphate. ATP + D-Fructose <=> ADP + D-Fructose 6-phosphate (R00760, EC 2.7.1.4). Catalysed by fructokinase: FCN45_04540.

Modules complete in this genome
- CMP-KDO biosynthesis, ribulose-5P => CMP-KDO (M00063)
- ADP-LDmanHep biosynthesis, sedoheptulose-7P => ADP-LDmanHep (M00064)
- UDP-Glc biosynthesis, Glc => UDP-Glc (M00549)
- Und-P-alpha-L-Ara4N biosynthesis, UDP-Glc => UDP-L-Ara4FN => Und-P-alpha-L-Ara4N (M00761)
- UDP-Gal biosynthesis, Gal => UDP-Gal (M00554)
- UDP-GlcNAc biosynthesis, prokaryotes, Fru-6P => UDP-GlcNAc (M00909)
- UDP-MurNAc biosynthesis, Fru-6P => UDP-MurNAc (M00995)
- UDP-GlcA/GalA biosynthesis, UDP-Glc => UDP-GlcA => UDP-GalA (M00999)
- UDP-ManNAcA biosynthesis, UDP-GlcNAc => UDP-ManNAcA (M01014)
- UDP-Galf biosynthesis, UDP-Glc => UDP-Galf (M01004)
- dTDP-D-Fuc4NAc biosynthesis, Glc-1P => dTDP-D-Fuc4NAc (M01025)
